Phosphatidylethanolamine Biosynthesis PE(14:0/18:3(9Z,12Z,15Z)) (SMP0015066, PW015938)

Organism: Homo sapiens
Category: Metabolite Pathway / Metabolic

Summary
Phosphatidylethanolamines (PE) are a class of phospholipids that incorporate a phosphoric acid headgroup into a diacylglycerol backbone. They are the second most abundant phospholipid in eukaryotic cell membranes, and contrary to phosphatidylcholine, it is concentrated with phosphatidylserine in the cell membrane's inner leaflet. In Homo sapiens, there exist two phosphatidylethanolamine biosynthesis pathways. In the visualization, all enzymes that are dark green in colour are membrane-localized. The first pathway synthesizes phosphatidylethanolamine from ethanolamine via the Kennedy pathway. First, the cytosol-localized enzyme choline/ethanolamine kinase catalyzes the conversion of choline into phosphocholine. Second, choline-phosphate cytidylyltransferase, localized to the endoplasmic reticulum membrane, catalyzes the conversion of phosphocholine to CDP-choline. Last, choline/ethanolaminephosphotransferase catalyzes phosphatidylcholine biosynthesis from CDP-choline. It requires either magnesium or manganese ions as cofactors. Phosphatidylethanolamine is also synthesized from phosphatidylserine at the mitochondrial inner membrane by phosphatidylserine decarboxylase. Phosphatidylserine, itself, is synthesized using a base-exchange reaction with phosphatidylcholine. This reaction is catalyzed by phosphatidylserine synthase which is located in the endoplasmic reticulum membrane.

Proteins
Phosphatidylserine synthase 1 (PTDSS1, P48651); Phosphatidylserine decarboxylase proenzyme (PISD, Q9UG56); Ethanolamine-phosphate cytidylyltransferase (PCYT2, Q99447); Choline/ethanolaminephosphotransferase 1 (CEPT1, Q9Y6K0); Choline kinase alpha (CHKA, P35790)

Metabolites
Adenosine diphosphate; Adenosine triphosphate; CDP-Ethanolamine; Carbon dioxide; Choline; Cytidine monophosphate; Cytidine triphosphate; DG(14:0/18:3(9Z,12Z,15Z)/0:0); Ethanolamine; Hydrogen Ion; L-Serine; O-Phosphoethanolamine; PC(14:0/18:3(9Z,12Z,15Z)); PE(14:0/18:3(9Z,12Z,15Z)); PS(14:0/18:3(9Z,12Z,15Z)); Pyrophosphate

Reactions
1. L-Serine + PC(14:0/18:3(9Z,12Z,15Z)) => PS(14:0/18:3(9Z,12Z,15Z)) + Choline; catalysed by Phosphatidylserine synthase 1 (PTDSS1); EC 2.7.8.-
2. PS(14:0/18:3(9Z,12Z,15Z)) => Carbon dioxide + PE(14:0/18:3(9Z,12Z,15Z)); catalysed by Phosphatidylserine decarboxylase proenzyme (PISD)
3. Ethanolamine + Adenosine triphosphate => Adenosine diphosphate + Hydrogen Ion + O-Phosphoethanolamine; catalysed by Choline kinase alpha (CHKA); EC 2.7.1.82
4. Cytidine triphosphate + O-Phosphoethanolamine => CDP-Ethanolamine + Pyrophosphate; catalysed by Ethanolamine-phosphate cytidylyltransferase (PCYT2); EC 2.7.7.14
5. DG(14:0/18:3(9Z,12Z,15Z)/0:0) + CDP-Ethanolamine => Cytidine monophosphate + PE(14:0/18:3(9Z,12Z,15Z)); catalysed by Choline/ethanolaminephosphotransferase 1 (CEPT1)

Linked pathways
Phosphatidylcholine Biosynthesis via PC(14:0/18:3(9Z,12Z,15Z))

References
PMID 22791820, PMID 10893425, PMID 19915674, PMID 1618328, PMID 16554811, PMID 15489334, PMID 9083101, PMID 14702039